One subsystem of EMBL GEMs Enterococcus faecalis V583, a genome-scale metabolic model of Enterococcus faecalis V583: 9 reactions and 10 genes.
The model file names no subsystems; reactions are grouped by the subsystem or pathway that their identifiers have in BiGG, VMH, KEGG or MetaCyc, so a group may be only a fragment of its pathway.

1. 2-dehydro-3-deoxy-phosphogluconate aldolase, EC 4.1.2.55
   2-Dehydro-3-deoxy-D-gluconate 6-phosphate => Glyceraldehyde 3-phosphate + Pyruvate  (cytosol)
   Genes: NP_814209.1 or NP_816742.1

2. Transaldolase, EC 2.2.1.2
   Glyceraldehyde 3-phosphate + Sedoheptulose 7-phosphate <=> D-Erythrose 4-phosphate + D-Fructose 6-phosphate  (cytosol)
   Genes: NP_816899.1

3. Transketolase, EC 2.2.1.1
   Alpha-D-Ribose 5-phosphate + D-Xylulose 5-phosphate <=> Glyceraldehyde 3-phosphate + Sedoheptulose 7-phosphate  (cytosol)

4. Glucose 6-phosphate dehydrogenase, EC 1.1.1.49
   D-Glucose 6-phosphate + NADP+ <=> 6-phospho-D-glucono-1,5-lactone + H+ + NADPH  (cytosol)
   Genes: NP_814740.1

5. 6-phosphogluconolactonase, EC 3.1.1.31
   6-phospho-D-glucono-1,5-lactone + H2O => 6-Phospho-D-gluconate + H+  (cytosol)
   Genes: NP_815600.1

6. Phosphogluconate dehydrogenase, EC 1.1.1.44
   6-Phospho-D-gluconate + NADP+ => CO2 + NADPH + D-Ribulose 5-phosphate  (cytosol)
   Genes: NP_814782.1 or NP_816750.1

7. Ribulose 5-phosphate 3-epimerase, EC 5.1.3.1
   D-Ribulose 5-phosphate <=> D-Xylulose 5-phosphate  (cytosol)
   Genes: NP_816728.1

8. Ribose-5-phosphate isomerase, EC 5.3.1.6
   Alpha-D-Ribose 5-phosphate <=> D-Ribulose 5-phosphate  (cytosol)
   Genes: NP_813996.1

9. Glucose 6 phosphate isomerase, EC 5.3.1.9
   D-Glucose 6-phosphate <=> Beta D glucose 6 phosphate  (cytosol)
   Genes: NP_815137.1

Genes: NP_814209.1, NP_816742.1, NP_814740.1, NP_815137.1, NP_814782.1, NP_816750.1, NP_815600.1, NP_816728.1, NP_813996.1, NP_816899.1

Subsystem: Pentose phosphate pathway